Path2Models BMID000000141063: Glycerolipid metabolism
Organism: Mycoplasma capricolum subsp. capricolum (strain California kid / ATCC 27343 / NCTC 10154)
8 reactions and 9 genes.
The model assigns no subsystems; reactions are grouped by the KEGG pathway of their KEGG reaction, so a group may be only a fragment of its pathway. Arrows are two-way because the pipeline did not curate directions.

1. triacylglycerol acylhydrolase, EC 3.1.1.3, 3.1.1.34, 3.1.1.79
   H2O + a triacylglycerol ⇌ H(+) + 1,2-diacyl-sn-glycerol + fatty acid anion  (intracellular)
   Genes: MCAP_RS02250 [MCAP_0445] or MCAP_RS02255 [MCAP_0446] or MCAP_RS03055 [MCAP_0606]

2. 1,2-diacyl-sn-glycerol acylhydrolase, EC 3.1.1.-, 3.1.1.3, 3.1.1.79
   H2O + 1,2-diacyl-sn-glycerol ⇌ H(+) + a monoacylglycerol + fatty acid anion  (intracellular)
   Genes: MCAP_RS02250 [MCAP_0445] or MCAP_RS02255 [MCAP_0446] or MCAP_RS03055 [MCAP_0606]

3. acyl-CoA:1,2-diacyl-sn-glycerol O-acyltransferase, EC 2.3.1.20
   CoA + a triacylglycerol ⇌ acyl-CoA + 1,2-diacyl-sn-glycerol  (intracellular)
   Genes: MCAP_RS02250 [MCAP_0445] or MCAP_RS02255 [MCAP_0446] or MCAP_RS03055 [MCAP_0606]

4. acyl-CoA:1-acyl-sn-glycerol-3-phosphate 2-O-acyltransferase, EC 2.3.1.51
   a 1,2-diacylglycerol-3-phosphate + CoA ⇌ 1-acyl-sn-glycerol 3-phosphate + acyl-CoA  (intracellular)
   Genes: MCAP_RS02030 [MCAP_0402]

5. acyl-CoA:sn-glycerol-3-phosphate 1-O-acyltransferase, EC 2.3.1.15
   CoA + 1-acyl-sn-glycerol 3-phosphate ⇌ acyl-CoA + sn-glycerol 3-phosphate(2-)  (intracellular)
   Genes: plsY [MCAP_0122] or plsX [MCAP_0491]

6. ATP:glycerol 3-phosphotransferase, EC 2.7.1.30
   H(+) + sn-glycerol 3-phosphate(2-) + ADP ⇌ ATP + alditol  (intracellular)
   Genes: glpK [MCAP_0218]

7. sn-glycerol-3-phosphate phosphohydrolase, EC 3.1.3.21
   H2O + sn-glycerol 3-phosphate(2-) ⇌ alditol + phosphate  (intracellular)
   Genes: glpK [MCAP_0218]

8. ATP:glycerone phosphotransferase, EC 2.7.1.29
   H(+) + ADP + glycerone phosphate ⇌ ATP + glycerone  (intracellular)
   Genes: dhaL [MCAP_0235] or dhaK [MCAP_0698]

Genes: MCAP_RS02250, MCAP_RS02255, MCAP_RS03055, MCAP_RS02030, plsY, plsX, dhaL, dhaK, glpK